One subsystem of 228574.0 (lanl/friendlyNets), a genome-scale metabolic model of Paenibacillus lactis: 3 reactions.
The model file names no subsystems; reactions are grouped by the subsystem or pathway that their identifiers have in BiGG, VMH, KEGG or MetaCyc, so a group may be only a fragment of its pathway.

- DIHYDROLIPOYL-GCVH + NAD → PROTEIN-LIPOYLLYSINE + NADH + H+ in the cytosol. RXN-8629 (EC 1.8.1.4), no gene assigned.
- Glycine + H+ + PROTEIN-LIPOYLLYSINE → CO2 + AMINOMETHYLDIHYDROLIPOYL-GCVH in the cytosol. glycine:H-protein-lipoyllysine oxidoreductase (decarboxylating, acceptor-amino-methylating) (EC 1.4.4.2), no gene assigned.
- AMINOMETHYLDIHYDROLIPOYL-GCVH + Tetrahydrofolate → NH3 + 5-10-Methylenetetrahydrofolate + DIHYDROLIPOYL-GCVH in the cytosol. [protein]-8-S-aminomethyldihydrolipoyllysine:tetrahydrofolate aminomethyltransferase (ammonia-forming) (EC 2.1.2.10), no gene assigned.

Subsystem: glycine biosynthesis II